1295140.4 (emmamglass/PATHGENN): Fructose and mannose metabolism
Organism: Haemophilus influenzae CGSHiCZ412602
13 reactions and 18 genes.
The model file names no subsystems; reactions are grouped by the subsystem or pathway that their identifiers have in BiGG, VMH, KEGG or MetaCyc, so a group may be only a fragment of its pathway.
The model names genes by KEGG entries, such as hhl:Halha_0279. These are probably homologs, not this organism's own genes.

reaction | equation | compartment | EC | gene rule | PMID
rxn06224_c: Protein-N(pai)-phosphohistidine:sugar N(pai)-phosphotransferase | D-Mannitol + Protein N-pros-phosphohistidine <-> Protein histidine + 1-O-phosphonato-D-mannitol | cytosol | 2.7.1.69 | hhl:Halha_0279 or dat:HRM2_08670 | -
rxn06348_c: Protein-N(pai)-phosphohistidine:sugar N(pai)-phosphotransferase | D-Fructose + Protein N-pros-phosphohistidine <-> D-fructose-1-phosphate + Protein histidine | cytosol | 2.7.1.69 | hia:H733_0340 or bthv:CQJ30_06945 | -
rxn38459_c: D-Fructose 1-phosphate D-glyceraldehyde-3-phosphate-lyase | D-fructose-1-phosphate <-> D-Glyceraldehyde + Glycerone-phosphate | cytosol | 4.1.2.13 | hia:H733_0406 or dov:DSCO28_33870 | -
rxn31851_c: L-Fuculose-1-Phosphate Lactaldehyde-Lyase | L-Fuculose1-phosphate <-> L-Lactaldehyde + Glycerone-phosphate | cytosol | 4.1.2.17 | mvu:Metvu_0373 or rpne:NCTC8284_00979 or hit:NTHI0866 | -
rxn30019_c: Fructose-1-Phosphate Kinase | ATP + D-fructose-1-phosphate <-> ADP + H+ + D-fructose-1,6-bisphosphate | cytosol | 2.7.1.56 | hia:H733_0341 | -
rxn15351_c: Protein-N(pai)-phosphohistidine:sugar N(pai)-phosphotransferase | beta-D-Mannose + Protein N-pros-phosphohistidine <-> D-mannose-6-phosphate + Protein histidine | cytosol | 2.7.1.69 | lalw:BTM29_03550 | -
rxn32684_c: D-mannose-6-phosphate aldose-ketose-isomerase | D-mannose-6-phosphate <-> 6-O-phosphonato-beta-D-fructofuranose | cytosol | 5.3.1.8 | hia:H733_0771 | -
rxn32754_c: D-Mannose 6-phosphate 1,6-phosphomutase | D-Mannose1-phosphate <-> D-mannose-6-phosphate | cytosol | 5.4.2.8 | hia:H733_1713 | -
rxn02263_c: L-Fucose Aldose-Ketose-Isomerase | L-Fucose <-> L-Fuculose | cytosol | 5.3.1.25, 5.3.1.3 | hia:H733_0496 | -
rxn02319_c: ATP:L-fuculose 1-phosphotransferase | ATP + L-Fuculose <-> ADP + H+ + L-Fuculose1-phosphate | cytosol | 2.7.1.51 | hia:H733_0495 | -
rxn32387_c: alpha-D-Glucose aldose-ketose-isomerase | ALPHA-D-GLUCOSE <-> D-Fructose | cytosol | 5.3.1.5 | hia:H733_1343 | -
rxn15088_c: beta-D-Fructan fructohydrolase | Levan + H2O <-> D-Fructose | cytosol | 3.2.1.80 | marf:CJ739_2575 | -
rxn08113_c: D-Allose-6-Phosphate Aldose-Ketose-Isomerase | D-Allose 6-phosphate <-> Allulose 6-phosphate | cytosol | 5.3.1.- | pcay:FRD00_24375 | -